Transport, extracellular in Homo sapiens
Subsystem of NCI_H522_Zielinski_2017_core (PhysiCelldFBA/dfba_sbml_models), a genome-scale metabolic model of Homo sapiens. It holds 38 reactions and 52 genes.
The model file names no subsystems; reactions are grouped by the subsystem or pathway that their identifiers have in BiGG, VMH, KEGG or MetaCyc, so a group may be only a fragment of its pathway.

reaction | equation | compartment | EC | gene rule | PMID
L-alanine reversible transport via proton symport | L-Alanine [extracellular space] + H+ [extracellular space] ⇌ L-Alanine [cytosol] + H+ [cytosol] | several | - | SLC36A1 | -
L-arginine transport in via sodium symport | L-Arginine [extracellular space] + Sodium [extracellular space] ⇌ L-Arginine [cytosol] + Sodium [cytosol] | several | - | SLC6A14 | -
L-asparagine transport in via sodium symport | L-Asparagine [extracellular space] + Sodium [extracellular space] ⇌ L-Asparagine [cytosol] + Sodium [cytosol] | several | - | SLC6A14 or SLC38A4 or SLC38A2 or SLC38A1 | -
choline, sodium cotransport | Choline [extracellular space] + Sodium [extracellular space] ⇌ Choline [cytosol] + Sodium [cytosol] | several | - | SLC5A7 | -
citrate transport via sodium symport | Citrate [extracellular space] + 2 Sodium [extracellular space] ⇌ Citrate [cytosol] + 2 Sodium [cytosol] | several | - | SLC13A2 | -
CO2 transporter via diffusion | CO2 [extracellular space] ⇌ CO2 [cytosol] | several | - | - | -
L-glutamine reversible transport via sodium symport | L-Glutamine [extracellular space] + Sodium [extracellular space] → L-Glutamine [cytosol] + Sodium [cytosol] | several | - | SLC6A14 or SLC38A4 or SLC38A2 or SLC38A1 | -
glycine reversible transport via proton symport | Glycine [extracellular space] + H+ [extracellular space] ⇌ Glycine [cytosol] + H+ [cytosol] | several | - | SLC36A1 | -
glycine transport via sodium symport | Glycine [extracellular space] + Sodium [extracellular space] → Glycine [cytosol] + Sodium [cytosol] | several | - | SLC6A14 or SLC38A4 or SLC38A2 or SLC38A1 | -
H2O transport via diffusion | H2O [extracellular space] ⇌ H2O [cytosol] | several | - | SLC5A1 | -
L-isoleucine transport in via sodium symport | L-Isoleucine [extracellular space] + Sodium [extracellular space] → L-Isoleucine [cytosol] + Sodium [cytosol] | several | - | SLC6A14 | -
L-lactate reversible transport via proton symport | H+ [extracellular space] + L-Lactate [extracellular space] ⇌ H+ [cytosol] + L-Lactate [cytosol] | several | - | SLC16A1 or SLC16A7 or SLC16A8 or SLC16A3 | -
L-leucine transport in via sodium symport | L-Leucine [extracellular space] + Sodium [extracellular space] → L-Leucine [cytosol] + Sodium [cytosol] | several | - | SLC6A14 or SLC3A2 or SLC38A4 or SLC38A1 or SLC7A1 or SLC7A2 or SLC7A3 | -
L-lysine transport in via sodium symport | L-Lysine [extracellular space] + Sodium [extracellular space] → L-Lysine [cytosol] + Sodium [cytosol] | several | - | SLC6A14 or SLC22A5 | -
sodium transport (uniport) | Sodium [extracellular space] → Sodium [cytosol] | several | - | SLC5A3 or SLC5A5 or SLC5A1 | -
sodium proton antiporter (H:NA is 1:1) | Sodium [cytosol] + H+ [extracellular space] ⇌ H+ [cytosol] + Sodium [extracellular space] | several | - | SLC9A2 or SLC9A3 or SLC9A4 or SLC9A5 or SLC9A1 | -
Na+-K+-Cl- cotransport (NH4+) | 2 Chloride [extracellular space] + Sodium [extracellular space] + Ammonium [extracellular space] ⇌ 2 Chloride [cytosol] + Sodium [cytosol] + Ammonium [cytosol] | several | - | SLC12A1 or SLC12A2 | -
K+-Cl- cotransport | Chloride [extracellular space] + potassium [extracellular space] ⇌ Chloride [cytosol] + potassium [cytosol] | several | - | SLC12A5 or SLC12A4 or SLC12A6 or SLC12A7 | -
Na+-K+-Cl- cotransport | 2 Chloride [extracellular space] + potassium [extracellular space] + Sodium [extracellular space] ⇌ 2 Chloride [cytosol] + potassium [cytosol] + Sodium [cytosol] | several | - | SLC12A1 or SLC12A2 | -
L-aspartate transport via Na, H symport and K antiport | potassium [cytosol] + L-Aspartate [extracellular space] + H+ [extracellular space] + 3 Sodium [extracellular space] → L-Aspartate [cytosol] + H+ [cytosol] + 3 Sodium [cytosol] + potassium [extracellular space] | several | - | SLC1A1 or SLC1A2 or SLC1A3 or SLC1A6 or SLC1A7 | -
Diffusion of aspartate into blood | L-Aspartate [cytosol] → L-Aspartate [extracellular space] | several | - | - | -
Na+/K+ exchanging ATPase | ATP [cytosol] + H2O [cytosol] + Sodium [cytosol] + potassium [extracellular space] → ADP [cytosol] + H+ [cytosol] + potassium [cytosol] + Phosphate [cytosol] + Sodium [extracellular space] | several | 3.6.3.9 | (ATP1B1 and ATP1A3) or (ATP1A2 and ATP1B4) or (ATP1B3 and ATP1A1) or (ATP1B1 and ATP1A4) or (ATP1B2 and ATP1A3) or (ATP1B2 and ATP1A1) or (ATP1B2 and ATP1A2) or (ATP1B1 and ATP1A1) or (ATP1B4 and ATP1A1) or (ATP1A4 and ATP1B4) or (ATP1B1 and ATP1A2) | -
Glutamate transport via Na, H symport and K antiport | potassium [cytosol] + L-Glutamate [extracellular space] + H+ [extracellular space] + 3 Sodium [extracellular space] → L-Glutamate [cytosol] + H+ [cytosol] + 3 Sodium [cytosol] + potassium [extracellular space] | several | - | SLC1A1 or SLC1A2 or SLC1A3 or SLC1A6 or SLC1A7 | -
L-glutamate secretion via secretory vesicle (ATP driven) | ATP [cytosol] + L-Glutamate [cytosol] + H2O [cytosol] → ADP [cytosol] + H+ [cytosol] + Phosphate [cytosol] + L-Glutamate [extracellular space] | several | 3.6.3.21 | SLC17A6 or SLC17A7 or SLC17A8 | -
o2 transport (diffusion) | O2 [extracellular space] ⇌ O2 [cytosol] | several | - | - | -
L-phenylalanine transport in via sodium symport | Sodium [extracellular space] + L-Phenylalanine [extracellular space] → Sodium [cytosol] + L-Phenylalanine [cytosol] | several | - | SLC6A14 or SLC38A4 or SLC38A2 or SLC38A1 or SLC7A1 or SLC7A2 or SLC7A3 | -
phosphate mitochondrial transport via proton symport | 2 H+ [cytosol] + Phosphate [cytosol] ⇌ 2 H+ [mitochondrion] + Phosphate [mitochondrion] | several | - | - | -
phosphate transport in/out via Na+ symporter | 1.5 Sodium [extracellular space] + Phosphate [extracellular space] ⇌ 1.5 Sodium [cytosol] + Phosphate [cytosol] | several | - | SLC20A1 or SLC20A2 | -
L-proline reversible transport via proton symport | H+ [extracellular space] + L-Proline [extracellular space] ⇌ H+ [cytosol] + L-Proline [cytosol] | several | - | SLC36A1 | -
Na+/Proline-L symporter | Sodium [extracellular space] + L-Proline [extracellular space] → Sodium [cytosol] + L-Proline [cytosol] | several | - | SLC38A4 or SLC38A2 or SLC38A1 | -
L-serine via sodium symport | Sodium [extracellular space] + L-Serine [extracellular space] ⇌ Sodium [cytosol] + L-Serine [cytosol] | several | - | SLC6A14 or SLC38A4 or SLC38A2 or SLC38A1 | -
L-threonine  via sodium symport | Sodium [extracellular space] + L-Threonine [extracellular space] → Sodium [cytosol] + L-Threonine [cytosol] | several | - | SLC6A14 or SLC38A2 or SLC38A1 | -
L-tryptophan transport in via sodium symport | Sodium [extracellular space] + L-Tryptophan [extracellular space] → Sodium [cytosol] + L-Tryptophan [cytosol] | several | - | SLC6A14 | -
L-tyrosine transport in via sodium symport | Sodium [extracellular space] + L-Tyrosine [extracellular space] → Sodium [cytosol] + L-Tyrosine [cytosol] | several | - | SLC6A14 | -
Urea transport via facilitate diffusion | Urea [extracellular space] ⇌ Urea [cytosol] | several | - | SLC14A1 or SLC14A2 or SLC5A5 or SLC5A1 | -
L-valine transport in via sodium symport | Sodium [extracellular space] + L-Valine [extracellular space] → Sodium [cytosol] + L-Valine [cytosol] | several | - | SLC6A14 | -
chloride transport via bicarbonate countertransport (2:1) | Bicarbonate [cytosol] + 2 Chloride [extracellular space] → 2 Chloride [cytosol] + Bicarbonate [extracellular space] | several | - | SLC26A6 or SLC26A6 or SLC26A6 | -
bicarbonate transport (Na/HCO3 cotransport) | Bicarbonate [extracellular space] + Sodium [extracellular space] ⇌ Bicarbonate [cytosol] + Sodium [cytosol] | several | - | SLC4A7 | -

Genes: SLC36A1, SLC6A14, SLC38A4, SLC38A2, SLC38A1, SLC1A1, SLC1A2, SLC1A3, SLC1A6, SLC1A7, SLC5A7, SLC13A2, SLC26A6, SLC17A6, SLC17A7, SLC17A8, SLC5A1, SLC4A7, SLC12A5, SLC12A4, SLC12A6, SLC12A7, SLC16A1, SLC16A7, SLC16A8, SLC16A3, SLC3A2, SLC7A1, SLC7A2, SLC7A3, SLC22A5, SLC5A3, SLC5A5, SLC9A2, SLC9A3, SLC9A4, SLC9A5, SLC9A1, SLC12A1, SLC12A2, ATP1B1, ATP1A3, ATP1A2, ATP1B4, ATP1B3, ATP1A1, ATP1A4, ATP1B2, SLC20A1, SLC20A2, SLC14A1, SLC14A2